iCN718 strain model 470.3357: GLN transport
Organism: Acinetobacter baumannii strain 470.3357
3 reactions.

- L-Glutamine [extracellular space] → L-Glutamine [cytosol]. L-glutamine transport via diffusion, no gene assigned.
- ATP C10H12N5O13P3 [cytosol] + L-Glutamine [extracellular space] + H2O [cytosol] → ADP C10H12N5O10P2 [cytosol] + L-Glutamine [cytosol] + H+ [cytosol] + Phosphate [cytosol]. L-glutamine transport via ABC system (EC 3.6.3.21), no gene assigned.
- L-Glutamine [extracellular space] + H+ [extracellular space] → L-Glutamine [cytosol] + H+ [cytosol]. L glutamine reversible transport via proton symport, no gene assigned.